AGORA2 Staphylococcus aureus subsp aureus IS 55: Heme synthesis
Organism: Staphylococcus aureus subsp aureus IS 55
10 reactions and 10 genes.

1. glutamate-1-semialdehyde aminotransferase (G1SAT), EC 5.4.3.8
   L-Glutamate 1-semialdehyde <=> 5-Amino-4-oxopentanoate  (cytosol)
   Genes: IS55_2482 or IS55_2282

2. Porphobilinogen Synthase (PPBNGS), EC 4.2.1.24
   2 5-Amino-4-oxopentanoate => 2 Water + proton + Porphobilinogen  (cytosol)
   Genes: IS55_2283

3. Hydroxymethylbilane Synthase (HMBS), EC 2.5.1.61, 4.3.1.8
   Water + 4 Porphobilinogen => Hydroxymethylbilane + 4 Ammonium  (cytosol)
   Genes: IS55_2285

4. Uroporphyrinogen-Iii Synthase (UPP3S), EC 4.2.1.75
   Hydroxymethylbilane => Water + Uroporphyrinogen III  (cytosol)
   Genes: IS55_2284

5. Uroporphyrinogen Decarboxylase (Uroporphyrinogen Iii) (UPPDC1), EC 4.1.1.37
   4 proton + Uroporphyrinogen III => 4 Carbon dioxide + Coproporphyrinogen III  (cytosol)
   Genes: IS55_0811

6. Coproporphyrinogen Oxidase (O2 Required) (CPPPGO), EC 1.3.3.3
   Coproporphyrinogen III + 2 proton + O2 => 2 Carbon dioxide + 2 Water + Protoporphyrinogen IX  (cytosol)
   Genes: IS55_0381

7. protoporphyrin hydrolase (PPPH), EC 1.3.3.4
   3 O2 + 2 Protoporphyrinogen IX => 6 Water + 2 Protoporphyrin  (cytosol)
   Genes: IS55_0809

8. Ferrochelatase, Cytosol (FCLTc)
   Fe2+ + Protoporphyrin => 2 proton + Protoheme  (cytosol)
   Genes: IS55_0810

9. Heme O synthase (HEMEOS), EC 2.5.1.-
   Farnesyl diphosphate + Water + Protoheme => Heme O + Diphosphate  (cytosol)
   Genes: IS55_2453

10. uroporphyrinogen decarboxylase (uroporphyrinogen I) (UPPDC2b), EC 4.1.1.37
   UroporphyrinogenI + 4 proton => 4 Carbon dioxide + Coproporphyrinogen I  (cytosol)
   Genes: IS55_0811